AGORA2 Staphylococcus aureus M1520: Vitamin B12 metabolism
Organism: Staphylococcus aureus M1520
11 reactions and 3 genes.

1. Cobinamide adenyltransferase, EC 2.5.1.17
   ATP + Cobinamide + H+ <-> Adenosyl cobinamide + triphosphate(5-)  (cytosol)

2. Adenosyl cobinamide kinase, EC 2.7.1.156
   Adenosyl cobinamide + ATP -> Adenosyl cobinamide phosphate + ADP + H+  (cytosol)

3. Adenosyl cobinamide phosphate guanyltransferase, EC 2.7.1.156
   Adenosyl cobinamide phosphate + GTP + H+ -> Adenosine-GDP-cobinamide + Diphosphate  (cytosol)

4. Adenosylcobalamin 5-phosphate synthase, EC 3.1.3.73
   Adenosine-GDP-cobinamide + N1-(alpha-D-ribosyl)-5,6-dimethylbenzimidazole -> Adenosylcobalamin + GMP + H+  (cytosol)

5. cob(I)alamin adenosyltransferase, EC 2.5.1.17
   ATP + Cob(I)alamin + H+ <-> Adenosylcobalamin + triphosphate(5-)  (cytosol)

6. Oxygen Independent coproporphyrinogen-III oxidase, EC 1.3.99.22
   2 S-Adenosyl-L-methionine + Coproporphyrinogen III -> 2 CO2 + 2 5-Deoxyadenosine + 2 L-methionine + Protoporphyrinogen IX  (cytosol)

7. alpha-ribazole 5-phosphate phosphatase, EC 3.1.3.-
   N1-(5-Phospho-alpha-D-ribosyl)-5,6-dimethylbenzimidazole + H2O -> phosphate + N1-(alpha-D-ribosyl)-5,6-dimethylbenzimidazole  (cytosol)

8. S adenosyl L methionine uroporphyrinogen III C methyltransferase
   S-Adenosyl-L-methionine + Uroporphyrinogen III <-> S-Adenosyl-L-homocysteine + H+ + Precorrin 1  (cytosol)
   Genes: UEC_RS05090

9. S adenosyl L methionine precorrin 1 C methyltransferase
   S-Adenosyl-L-methionine + Precorrin 1 <-> S-Adenosyl-L-homocysteine + dihydrosirohydrochlorin  (cytosol)
   Genes: UEC_RS05090

10. sirohydrochlorin dehydrogenase (NAD), EC 1.3.1.76, 2.1.1.107
   dihydrosirohydrochlorin + NAD+ -> H+ + NADH + sirohydrochlorin  (cytosol)
   Genes: 1158498.3.232_2.peg or 1158498.3.447_1.peg

11. sirohydrochlorin ferrochelatase, EC 2.1.1.107, 1.3.1.76, 4.99.1.4
   Fe2+ + sirohydrochlorin -> 3 H+ + Siroheme  (cytosol)